# Nucleotide excision repair - Rickettsia prowazekii BuV67-CWPP
KEGG pathway rpo03420
Organism: Rickettsia prowazekii BuV67-CWPP (Prokaryotes > Bacteria > Alphaproteobacteria > Rickettsia)
The steps and any description are KEGG's general ones. This genome's genes are matched to them by orthology.
Class: Genetic Information Processing > Replication and repair

[Genes]
  MA1_02860: transcription-repair coupling factor [K03723; EC 5.6.2.4]
  uvrA (MA1_04040): excinuclease ABC subunit A [K03701]
  MA1_00995: excinuclease ABC subunit B [K03702]
  uvrC (MA1_02740): excinuclease ABC subunit C [K03703]
  MA1_02175: DNA helicase II [K03657; EC 5.6.2.4]
  ligA (MA1_03490): NAD-dependent DNA ligase LigA [K01972; EC 6.5.1.2]
